Path2Models BMID000000142287: Tropane, piperidine and pyridine alkaloid biosynthesis
Organism: Xanthomonas citri subsp. citri Aw12879
3 reactions and 5 genes.
The model assigns no subsystems; reactions are grouped by the KEGG pathway of their KEGG reaction, so a group may be only a fragment of its pathway. Arrows are two-way because the pipeline did not curate directions.

- 2-oxoglutarate + L-phenylalanine <=> keto-phenylpyruvate + L-glutamate in the intracellular. L-Phenylalanine:2-oxoglutarate aminotransferase (EC 2.6.1.1, 2.6.1.24, 2.6.1.42, 2.6.1.5, 2.6.1.57, 2.6.1.58, 2.6.1.60, 2.6.1.7, 2.6.1.9), encoded by XCAW_00514 or XCAW_02571 or XCAW_02696 or XCAW_04116.
- pyruvate + L-phenylalanine <=> keto-phenylpyruvate + L-alanine zwitterion in the intracellular. L-phenylalanine:pyruvate aminotransferase (EC 2.6.1.58), encoded by XCAW_00514 or XCAW_02571 or XCAW_02696 or XCAW_04116.
- H(+) + tropiniumone + NADPH <=> pseudotropinium + NADP(+) in the intracellular. pseudotropine:NADP+ 3-oxidoreductase (EC 1.1.1.206, 1.1.1.236), encoded by XCAW_04571.